One subsystem of 861.5 (emmamglass/PATHGENN), a genome-scale metabolic model of Fusobacterium ulcerans: 37 reactions and 42 genes.
The model file names no subsystems; reactions are grouped by the subsystem or pathway that their identifiers have in BiGG, VMH, KEGG or MetaCyc, so a group may be only a fragment of its pathway.
Gene identifiers with a prefix, such as fmo:C4N19_07985, appear to be sequence matches in KEGG and can belong to other species.

- 2 S-Adenosyl-L-methionine + CoproporphyrinogenIII <=> 2 CO2 + 2 L-Methionine + ProtoporphyrinogenIX + 2 5'-Deoxyadenosine in the cytosol. Coproporphyrinogen-Iii:S-Adenosyl-L-Methionine Oxidoreductase(Decarboxylating) (EC 1.3.98.3, 1.3.99.22), encoded by fmo:C4N19_07985 or smf:Smon_1108 or apal:BN85408930 or leq:BCB68_04710 or ful:C4N20_08985 or ctet:BN906_02785.
- Cobalt-precorrin 8 <=> Cobyrinate + H+ in the cytosol. precorrin-8X methylmutase (EC 5.4.1.2, 5.4.99.60), encoded by ful:C4N20_15080.
- 2 H2O + 2 ATP + 2 L-Glutamine + Cobyrinate <=> Cob(II)yrinate diamide + 2 ADP + 2 Phosphate + 2 L-Glutamate + 2 H+ in the cytosol. Cobyrinate:L-Glutamine Amido-Ligase (Adp-Forming) (EC 6.3.5.11), encoded by ful:C4N20_15085.
- Adenosyl cobyrinate diamide + 4 H2O + 4 ATP + 4 L-Glutamine <=> Adenosylcobyric acid + 4 ADP + 4 Phosphate + 4 L-Glutamate + 4 H+ in the cytosol. adenosylcobyric acid synthase (glutamine-hydrolysing) (EC 6.3.5.10), encoded by ful:C4N20_00515 or ful:C4N20_15100.
- 2 H2O + 2 ATP + 2 L-Glutamine + Hydrogenobyrinate <=> Hydrogenobyrinate diamide + 2 ADP + 2 Phosphate + 2 L-Glutamate + 2 H+ in the cytosol. rxn06887 (EC 6.3.5.9), encoded by ful:C4N20_15085.
- (R)-1-Aminopropan-2-yl phosphate + ATP + Adenosylcobyric acid <=> ADP + Phosphate + H+ + Adenosyl cobinamide phosphate in the cytosol. Adenosylcobinamide-Phosphate Synthase (EC 6.3.1.10), encoded by thv:ADU37_CDS17790 or ful:C4N20_15095.
- Adenosyl cobinamide + GTP <=> Adenosyl cobinamide phosphate + GDP + H+ in the cytosol. rxn04413 (EC 2.7.1.156), encoded by ful:C4N20_10985.
- GTP + Adenosyl cobinamide phosphate <=> Adenosylcobinamide-GDP + PPi in the cytosol. Adenosyl cobinamide phosphate guanyltransferase (EC 2.7.7.62), encoded by ful:C4N20_10985.
- alpha-Ribazole + Adenosylcobinamide-GDP <=> Calomide + H+ + GMP in the cytosol. Cobs (EC 2.7.8.26), encoded by ful:C4N20_10990.
- Cbl + ATP <=> Calomide + Triphosphate in the cytosol. Atp:Cob(I)Alamin Co-Beta-Adenosyltransferase (EC 2.5.1.17), encoded by ful:C4N20_11695 or tto:Thethe_02117.
- Cobinamide + ATP <=> Triphosphate + Adenosyl cobinamide in the cytosol. ATP:cobinamide Cobeta-adenosyltransferase (EC 2.5.1.17), encoded by ful:C4N20_11695 or tto:Thethe_02117.
- Cob(I)yrinate diamide + ATP <=> Adenosyl cobyrinate diamide + Triphosphate in the cytosol. ATP:cob(I)yrinic acid-a,c-diamide Cobeta-adenosyltransferase (EC 2.5.1.17), encoded by ful:C4N20_11695 or tto:Thethe_02117.
- Adenosyl cobinamide + ATP <=> Adenosyl cobinamide phosphate + ADP + H+ in the cytosol. Adenosyl cobinamide kinase (EC 2.7.1.156), encoded by ful:C4N20_10985.
- 1-Aminopropan-2-ol + ATP + Adenosylcobyric acid <=> ADP + Phosphate + H+ + Adenosyl cobinamide in the cytosol. adenosylcobyric acid:(R)-1-aminopropan-2-ol ligase (ADP-forming) (EC 6.3.1.10), encoded by thv:ADU37_CDS17790 or ful:C4N20_15095.
- Precorrin 8 + 3 H+ <=> Hydrogenobyrinate in the cytosol. Precorrin 8X 11,12-methylmutase (EC 5.4.1.2, 5.4.99.61), encoded by ful:C4N20_15080.
- Precorrin 3B + S-Adenosyl-L-methionine <=> Precorrin 4 + S-Adenosyl-homocysteine + 2 H+ in the cytosol. S-Adenosyl-L-methionine:precorrin-3B C17-methyltransferase (EC 2.1.1.131), encoded by ful:C4N20_15045.
- Cobalt-precorrin 5B + S-Adenosyl-L-methionine <=> Cobalt-precorrin 6 + S-Adenosyl-homocysteine + H+ in the cytosol. S-Adenosyl-L-Methionine:Cobalt-Precorrin-5B (C1)-Methyltransferase (EC 2.1.1.195), encoded by fpa:FPR_29210 or fpr:FP2_02770 or fpra:CG447_11805 or ful:C4N20_15075 or shi:Shel_21220 or pth:PTH_0951.
- Cobalt-precorrin 3 + S-Adenosyl-L-methionine <=> Cobalt-precorrin 4 + S-Adenosyl-homocysteine + H+ in the cytosol. precorrin-3B C17-methyltransferase (EC 2.1.1.131), encoded by ful:C4N20_15045.
- S-Adenosyl-L-methionine + Precorrin 4 <=> Precorrin 5 + S-Adenosyl-homocysteine + H+ in the cytosol. S-adenosyl-L-methionine:precorrin-4 C11 methyltransferase (EC 2.1.1.133), encoded by mif:Metin_1179 or ful:C4N20_15055.
- S-Adenosyl-L-methionine + Cobalt-precorrin 4 <=> Cobalt-precorrin 5 + S-Adenosyl-homocysteine in the cytosol. Precorrin-4 C11-Methyltransferase (EC 2.1.1.133), encoded by mif:Metin_1179 or ful:C4N20_15055.
- 2 S-Adenosyl-L-methionine + UroporphyrinogenIII <=> 2 S-Adenosyl-homocysteine + H+ + Precorrin 2 in the cytosol. Uroporphyrinogen Methyltransferase (EC 2.1.1.107), encoded by ful:C4N20_05705.
- S-Adenosyl-L-methionine + Precorrin 2 <=> Precorrin 3A + S-Adenosyl-homocysteine + H+ in the cytosol. S-Adenosyl-L-methionine:precorrin-4 C20-methyltransferase (EC 2.1.1.130), encoded by ful:C4N20_15060.
- S-Adenosyl-L-methionine + Cobalt-precorrin 2 <=> Cobalt-factor III + S-Adenosyl-homocysteine + H+ in the cytosol. S-adenosyl-L-methionine:cobalt-factor-II C20-methyltransferase (EC 2.1.1.151), encoded by ful:C4N20_15060.
- Precorrin 2 + NAD <=> NADH + 2 H+ + Sirohydrochlorin in the cytosol. S-Adenosyl-L-methionine:uroporphyrin-III C-methyltransferase (EC 1.3.1.76), encoded by ful:C4N20_05720.
- Co2+ + Sirohydrochlorin <=> Cobalt-precorrin 2 + 2 H+ in the cytosol. Anaerobic Cobalt Chelatase (EC 4.99.1.3), encoded by vbc:C5Q97_14600 or kal:KALB_1452 or ful:C4N20_15970.
- Fe2+ + Sirohydrochlorin <=> Siroheme + 2 H+ in the cytosol. Sirohydrochlorin Ferrochelatase (EC 4.99.1.4), encoded by ful:C4N20_05720.
- H2O + Cobalt-precorrin 5 <=> H+ + Acetaldehyde + Cobalt-precorrin 5B in the cytosol. Cobalt-Precorrin5A Hydrolase (EC 3.7.1.12), encoded by ful:C4N20_15050.
- NADPH + 2 H+ + Cobalt-precorrin 6 <=> Cobalt-precorrin 6B + NADP in the cytosol. precorrin-6A reductase (EC 1.3.1.54), encoded by ful:C4N20_15040.
- Dimethylbenzimidazole + Nicotinate ribonucleotide <=> alpha-Ribazole 5'-phosphate + H+ + Niacin in the cytosol. CobT (EC 2.4.2.21), encoded by ful:C4N20_11000.
- H2O + alpha-Ribazole 5'-phosphate => alpha-Ribazole + Phosphate in the cytosol. alpha-ribazole 5-phosphate phosphatase (EC 3.1.3.73), encoded by lot:AXF11_05670 or ful:C4N20_10995.
- L-Threonine phosphate + H+ => CO2 + (R)-1-Aminopropan-2-yl phosphate in the cytosol. L-threonine-O-3-phosphate carboxy-lyase (EC 4.1.1.81), encoded by ful:C4N20_15090.
- Mg + Protoporphyrin + H2O + ATP <=> Mg-protoporphyrin IX + ADP + Phosphate + 3 H+ in the cytosol. Magnesium-protoporphyrin IX chelatase (EC 6.6.1.1), encoded by ppd:Ppro_2084 or mka:MK0192.
- Precorrin 6B + NADP <=> Precorrin 6A + NADPH + H+ in the cytosol. precorrin-6Y:NADP+ oxidoreductase (EC 1.3.1.54), encoded by ful:C4N20_15040.
- L-Glutamate1-semialdehyde <=> 5-Aminolevulinate in the cytosol. (S)-4-Amino-5-oxopentanoate 4,5-aminomutase (EC 5.4.3.8), encoded by ful:C4N20_05715.
- 2 5-Aminolevulinate => Porphobilinogen + 2 H2O + H+ in the cytosol. 5-Aminolevulinate hydro-lyase(adding 5-aminolevulinate and (EC 4.2.1.24), encoded by ful:C4N20_05710.
- H2O + 4 Porphobilinogen => 4 NH3 + Hydroxymethylbilane in the cytosol. (4-[2-carboxyethyl]-3-[carboxymethyl]pyrrol-2-yl)methyltransferase (hydrolysing) (EC 2.5.1.61, 4.3.1.8), encoded by ful:C4N20_05700.
- Hydroxymethylbilane <=> UroporphyrinogenIII + H2O in the cytosol. Hydroxymethylbilane hydro-lyase(cyclizing) (EC 4.2.1.75), encoded by ful:C4N20_05705.

Subsystem: Porphyrin and chlorophyll metabolism